One subsystem of Clostridium_sp_M62 (aitorres2/Analysis-of-Metabolic-Interactions-in-a-Synthetic-Consortium-Including-Butyrogenic-Gut-Microbes), a genome-scale metabolic model of an organism or community that the file does not name: 6 reactions and 3 genes.

1. D-Ribose 1,5-phosphomutase, EC 5.4.2.7, 2.7.5.6
   Ribose 1-phosphate <=> ribose-5-phosphate  (cytosol)
   Genes: contig_10_22445_20916 or contig_29_39528_38344

2. butanal:NAD+ oxidoreductase (CoA-acylating), EC 1.2.1.10
   NAD + CoA + Butanal <=> H+ + NADH + Butyryl-CoA  (cytosol)

3. 2-Deoxy-D-ribose 1-phosphate 1,5-phosphomutase, EC 5.4.2.7, 2.7.5.6
   deoxyribose-1-phosphate <=> deoxyribose-5-phosphate  (cytosol)
   Genes: contig_29_39528_38344

4. 2-deoxy-D-ribose-5-phosphate acetaldehyde-lyase (D-glyceraldehyde-3-phosphate-forming), EC 4.1.2.4
   deoxyribose-5-phosphate <=> Acetaldehyde + Glyceraldehyde3-phosphate  (cytosol)
   Genes: contig_29_38233_37610

5. acetaldehyde:NAD+ oxidoreductase (CoA-acetylating), EC 1.2.1.10
   NAD + CoA + Acetaldehyde <=> H+ + NADH + Acetyl-CoA  (cytosol)

6. D-Ribose 1,5-phosphomutase, EC 5.4.2.7, 2.7.5.6
   Ribose 1-phosphate <=> alpha-D-Ribose 5-phosphate  (cytosol)
   Genes: contig_10_22445_20916 or contig_29_39528_38344

Genes: contig_10_22445_20916, contig_29_39528_38344, contig_29_38233_37610

Subsystem: 2'-deoxy-alpha-D-ribose 1-phosphate degradation